1407463.3 (emmamglass/PATHGENN): Lysine degradation
Organism: Helicobacter pylori BM012S
3 reactions.
The model file names no subsystems; reactions are grouped by the subsystem or pathway that their identifiers have in BiGG, VMH, KEGG or MetaCyc, so a group may be only a fragment of its pathway.

1. L-Lysine 2,3-aminomutase, EC 5.4.3.2
   L-Lysine → L-beta-Lysine  (cytosol)

2. (3S)-3,6-Diaminohexanoate 5,6-aminomutase, EC 5.4.3.3
   L-beta-Lysine → (3S,5S)-3,5-Diaminocaproate  (cytosol)

3. L-erythro-3,5-diaminohexanoate:NAD+ oxidoreductase (deaminating), EC 1.4.1.11
   H2O + NAD + (3S,5S)-3,5-Diaminocaproate → (S)-5-Amino-3-oxohexanoate + NADH + NH3 + H+  (cytosol)